Pathway: Biosynthesis of amino acids - Chromobacterium sp. HL1
KEGG pathway chhl01230
Organism: Chromobacterium sp. HL1 (Prokaryotes > Bacteria > Betaproteobacteria > Neisseriales)
Derived from the reference map by orthology, which does not show that the pathway is active here.
Only part of this genome's gene assignments is listed here.
Class: Pathway map

Reactions:
* (2S,4S)-4-Hydroxy-2,3,4,5-tetrahydrodipicolinate => 2,3,4,5-Tetrahydrodipicolinate. 2,3,4,5-Tetrahydrodipicolinate + NAD+ + H2O <=> (2S,4S)-4-Hydroxy-2,3,4,5-tetrahydrodipicolinate + NADH + H+ (R04198, EC 1.17.1.8). Catalysed by 4-hydroxy-tetrahydrodipicolinate reductase: dapB (AB1Z25_14470).
* (2S,4S)-4-Hydroxy-2,3,4,5-tetrahydrodipicolinate => 2,3,4,5-Tetrahydrodipicolinate. 2,3,4,5-Tetrahydrodipicolinate + NADP+ + H2O <=> (2S,4S)-4-Hydroxy-2,3,4,5-tetrahydrodipicolinate + NADPH + H+ (R04199, EC 1.17.1.8). Catalysed by 4-hydroxy-tetrahydrodipicolinate reductase: dapB.
* 2,3,4,5-Tetrahydrodipicolinate => N-Succinyl-2-L-amino-6-oxoheptanedioate. Succinyl-CoA + 2,3,4,5-Tetrahydrodipicolinate + H2O <=> CoA + N-Succinyl-2-L-amino-6-oxoheptanedioate (R04365, EC 2.3.1.117). Catalysed by 2,3,4,5-tetrahydropyridine-2,6-dicarboxylate N-succinyltransferase: dapD (AB1Z25_21165).
* N-Acetyl-L-glutamate => N-Acetyl-L-glutamate 5-phosphate. ATP + N-Acetyl-L-glutamate <=> ADP + N-Acetyl-L-glutamate 5-phosphate (R02649, EC 2.7.2.8). Catalysed by acetylglutamate kinase: argB (AB1Z25_02305).
* N-Acetyl-L-glutamate 5-phosphate => N-Acetyl-L-glutamate 5-semialdehyde. N-Acetyl-L-glutamate 5-semialdehyde + Orthophosphate + NADP+ <=> N-Acetyl-L-glutamate 5-phosphate + NADPH + H+ (R03443, EC 1.2.1.38). Catalysed by N-acetyl-gamma-glutamyl-phosphate reductase: argC (AB1Z25_02930).
* 2-Dehydro-3-deoxy-D-arabino-heptonate 7-phosphate => 3-Dehydroquinate. 2-Dehydro-3-deoxy-D-arabino-heptonate 7-phosphate <=> 3-Dehydroquinate + Orthophosphate (R03083, EC 4.2.3.4). Catalysed by 3-dehydroquinate synthase: aroB (AB1Z25_19420).
* Glycerone phosphate <=> D-Glyceraldehyde 3-phosphate. D-Glyceraldehyde 3-phosphate <=> Glycerone phosphate (R01015, EC 5.3.1.1). Catalysed by triosephosphate isomerase (TIM): tpiA (AB1Z25_17250).
* Phosphoenolpyruvate => Pyruvate. ATP + Pyruvate <=> ADP + Phosphoenolpyruvate (R00200, EC 2.7.1.40). Catalysed by pyruvate kinase: pyk (AB1Z25_22280).
* L-Methionine => S-Adenosyl-L-methionine. Orthophosphate + Diphosphate + S-Adenosyl-L-methionine <=> ATP + L-Methionine + H2O (R00177, EC 2.5.1.6). Catalysed by S-adenosylmethionine synthetase: metK (AB1Z25_17145).
